Pyruvate metabolism in Streptococcus pneumoniae GA47688
Subsystem of AGORA2 Streptococcus pneumoniae GA47688, a genome-scale metabolic model of Streptococcus pneumoniae GA47688, version 2.01. It holds 15 reactions and 18 genes.

- Acetaldehyde + CoA + NAD+ ⇌ Acetyl-CoA + H+ + NADH in the cytosol. acetaldehyde dehydrogenase (acetylating) (EC 1.2.1.10), encoded by SPAR103_RS12620. MetaNetX MNXR353.
- Acetyl-CoA + Carboxybiotin-carboxyl-carrier protein → Holocarboxylase (biotin covalent bound to Lys residue of apoC) + Malonyl-CoA in the cytosol. Acetyl-CoA:carbon-dioxide ligase (ADP-forming) (EC 6.4.1.2), encoded by SPAR103_RS05370 and SPAR103_RS05375. MetaNetX MNXR48676.
- Acetyl-CoA + phosphate ⇌ Acetyl phosphate + CoA in the cytosol. phosphotransacetylase (EC 2.3.1.8), encoded by SPAR103_RS05945. MetaNetX MNXR4502.
- Acetate + ATP ⇌ Acetyl phosphate + ADP in the cytosol. acetate kinase (EC 2.7.2.1), encoded by SPAR103_RS12705. MetaNetX MNXR390.
- D-Glyceraldehyde + H+ + NADH ⇌ Glycerol + NAD+ in the cytosol. alcohol dehydrogenase (glycerol) (EC 1.1.1.1), encoded by SPAR103_RS11475 or SPAR103_RS04845 or SPAR103_RS12620. MetaNetX MNXR68334.
- H2O + (S)-lactaldehyde + NAD+ → 2 H+ + L-lactate + NADH in the cytosol. Lactaldehyde Dehydrogenase (EC 1.2.1.22), encoded by SPAR103_RS13340. Rhea 14280; KEGG R01446; MetaNetX MNXR101018.
- 2 Ferricytochrome c + L-lactate → 2 Ferrocytochrome C + 2 H+ + Pyruvate in the cytosol. L-Lactate dehydrogenase, irreversible, encoded by SPAR103_RS06395.
- CoA + Pyruvate → Acetyl-CoA + Formate in the cytosol. pyruvate formate lyase (EC 2.3.1.54), encoded by (SPAR103_RS04685 or SPAR103_RS05520) or (SPAR103_RS12315 or SPAR103_RS04655). MetaNetX MNXR4175.
- H+ + O2 + phosphate + Pyruvate → Acetyl phosphate + CO2 + Hydrogen peroxide in the cytosol. pyruvate oxidase (EC 1.2.3.3), encoded by SPAR103_RS07600. MetaNetX MNXR4372.
- L-lactate + Ubiquinone-8 → Pyruvate + Ubiquinol-8 in the cytosol. L-Lactate dehydrogenase (ubiquinone) (EC 1.1.2.3), encoded by SPAR103_RS06395. MetaNetX MNXR55668.
- L-lactate + Menaquinone 8 → Menaquinol 8 + Pyruvate in the cytosol. L-Lactate dehydrogenase (menaquinone) (EC 1.1.2.3), encoded by SPAR103_RS06395. MetaNetX MNXR69304.
- H+ + Oxaloacetate + phosphate ⇌ CO2 + H2O + Phosphoenolpyruvate in the cytosol. phosphoenolpyruvate carboxylase, reversible (EC 4.1.1.31), encoded by SPAR103_RS05775. MetaNetX MNXR4381.
- glycerone + Phosphoenolpyruvate → Dihydroxyacetone phosphate + Pyruvate in the cytosol. Dihydroxyacetone phosphotransferase (EC 2.7.1.121), encoded by SPAR103_RS06200 or SPAR103_RS06200. MetaNetX MNXR1539.
- H2O + (R)-S-lactoylglutathionate(1-) → Reduced glutathione + H+ + D-lactate in the cytosol. Hydroxyacylglutathione Hydrolase (EC 3.1.2.6), encoded by SPAR103_RS10610. Rhea 25248; KEGG R01736; MetaNetX MNXR100353.
- Reduced glutathione + methylglyoxal → (R)-S-lactoylglutathionate(1-) in the cytosol. Lactoylglutathione Lyase (EC 4.4.1.5), encoded by SPAR103_RS09085. Rhea 19072; KEGG R02530; MetaNetX MNXR100355.

Genes: SPAR103_RS12620, SPAR103_RS05370, SPAR103_RS05375, SPAR103_RS12705, SPAR103_RS11475, SPAR103_RS04845, SPAR103_RS06200, SPAR103_RS10610, SPAR103_RS13340, SPAR103_RS09085, SPAR103_RS06395, SPAR103_RS04685, SPAR103_RS05520, SPAR103_RS12315, SPAR103_RS04655, SPAR103_RS05775, SPAR103_RS05945, SPAR103_RS07600